One subsystem of MegaModel for ASV06060;seqs=263;samples=10 from 1 members (ModelSEED/MicrobiomeNotebooks), a genome-scale metabolic model of an organism or community that the file does not name: 3 reactions and 3 genes.
The model file names no subsystems; reactions are grouped by the subsystem or pathway that their identifiers have in BiGG, VMH, KEGG or MetaCyc, so a group may be only a fragment of its pathway.

- 3 O2 + 2 Protoporphyrinogen IX → 6 H2O + 2 Protoporphyrin in the cytosol. protoporphyrin hydrolase (EC 1.3.3.4), encoded by BN1242_RS06735.
- Fe2+ + Protoporphyrin → Protoheme + 2 H+ in the cytosol. Ferrochelatase, Cytosol, encoded by BN1242_RS04935.
- UroporphyrinogenI + 4 H+ → Coproporphyrinogen I + 4 CO2 in the cytosol. uroporphyrinogen decarboxylase (uroporphyrinogen I) (EC 4.1.1.37), encoded by BN1242_RS04940.

Subsystem: Heme synthesis